One subsystem of SRR9205933.asm1 (Gibbons-Lab/2021_microbiome_course_data), a genome-scale metabolic model of an organism or community that the file does not name: 7 reactions and 7 genes.
The model file names no subsystems; reactions are grouped by the subsystem or pathway that their identifiers have in BiGG, VMH, KEGG or MetaCyc, so a group may be only a fragment of its pathway.

1. Fatty acid  CoA ligase  hexadecanoate, EC 6.2.1.3
   ATP + CoA + Hexadecanoate (n-C16:0) => AMP + Palmitoyl-CoA (n-C16:0CoA) + Diphosphate  (cytosol)
   Genes: k141_12_175 or k141_13_227 or k141_17_34 or k141_33_79 or k141_48_249 or k141_69_7 or k141_7_52

2. Fatty acid  CoA ligase  hexadecenoate
   ATP + CoA + Hexadecenoate (n-C16:1) => AMP + Hexadecenoyl-CoA (n-C16:1CoA) + Diphosphate  (cytosol)
   Genes: k141_12_175 or k141_17_34 or k141_33_79 or k141_48_249 or k141_69_7 or k141_7_52

3. Fatty acid  CoA ligase  octadecanoate, EC 6.2.1.3
   ATP + CoA + Octadecanoate (n-C18:0) => AMP + Diphosphate + Stearoyl-CoA (n-C18:0CoA)  (cytosol)
   Genes: k141_12_175 or k141_17_34 or k141_33_79 or k141_48_249 or k141_69_7

4. Fatty acid  CoA ligase  octadecenoate
   ATP + CoA + Octadecenoate (n-C18:1) => AMP + Octadecenoyl-CoA (n-C18:1CoA) + Diphosphate  (cytosol)
   Genes: k141_12_175 or k141_13_227 or k141_17_34 or k141_33_79 or k141_48_249 or k141_69_7 or k141_7_52

5. Fatty-acid--CoA ligase
   ATP + CoA + Vaccenic acid => AMP + Diphosphate + Vaccenyl coenzyme A  (cytosol)
   Genes: k141_17_34 or k141_48_249

6. Linoleic acid:CoA ligase (AMP-forming), EC 6.2.1.3
   ATP + CoA + Linoleic acid (all cis C18:2) n-6 => AMP + Linoleic coenzyme A + Diphosphate  (cytosol)
   Genes: k141_12_175 or k141_17_34 or k141_48_249 or k141_69_7

7. Fatty-acid--CoA ligase (octanoate), EC 6.2.1.3
   ATP + CoA + Octanoate (n-C8:0) => AMP + Octanoyl-CoA (n-C8:0CoA) + Diphosphate  (cytosol)
   Genes: k141_12_175 or k141_13_227 or k141_17_34 or k141_48_249 or k141_69_7

Genes: k141_12_175, k141_13_227, k141_17_34, k141_33_79, k141_48_249, k141_69_7, k141_7_52

Subsystem: Fatty acid activation